Pathway: Microbial metabolism in diverse environments - Solidesulfovibrio sp. DCME
KEGG pathway soli01120
Organism: Solidesulfovibrio sp. DCME (Prokaryotes > Bacteria > Thermodesulfobacteriota > Solidesulfovibrio)
Derived from the reference map by orthology, which does not show that the pathway is active here.
Only part of this genome's gene assignments is listed here.
Class: Pathway map

[Pentose phosphate pathway, oxidative phase, glucose-6P => ribulose-5P (module M00006, complete in this genome)]
1. beta-D-Glucose 6-phosphate <=> D-Glucono-1,5-lactone 6-phosphate. beta-D-Glucose 6-phosphate + NADP+ <=> D-Glucono-1,5-lactone 6-phosphate + NADPH + H+ (R02736, EC 1.1.1.363, 1.1.1.49). Catalysed by glucose-6-phosphate 1-dehydrogenase: zwf (ACP59X_19660). Alternatively: beta-D-Glucose 6-phosphate + NAD+ <=> D-Glucono-1,5-lactone 6-phosphate + NADH + H+ (R10907, EC 1.1.1.363). Catalysed by glucose-6-phosphate 1-dehydrogenase: zwf.
2. D-Glucono-1,5-lactone 6-phosphate <=> 6-Phospho-D-gluconate. D-Glucono-1,5-lactone 6-phosphate + H2O <=> 6-Phospho-D-gluconate (R02035, EC 3.1.1.31). Catalysed by 6-phosphogluconolactonase: pgl (ACP59X_19665).
3. 6-Phospho-D-gluconate <=> D-Ribulose 5-phosphate. 6-Phospho-D-gluconate + NADP+ <=> D-Ribulose 5-phosphate + CO2 + NADPH + H+ (R01528, EC 1.1.1.44). Catalysed by 6-phosphogluconate dehydrogenase: gnd (ACP59X_19655). Alternatively: 6-Phospho-D-gluconate + NAD+ <=> D-Ribulose 5-phosphate + CO2 + NADH + H+ (R10221, EC 1.1.1.343). Catalysed by 6-phosphogluconate dehydrogenase: gnd.

[Pentose phosphate pathway (Pentose phosphate cycle) (module M00004, partly present)]
1. beta-D-Glucose 6-phosphate <=> D-Glucono-1,5-lactone 6-phosphate. Reaction R02736 (zwf), as in step 1 of module M00006. Alternatively: Reaction R10907 (zwf), as in step 1 of module M00006.
2. D-Glucono-1,5-lactone 6-phosphate <=> 6-Phospho-D-gluconate. Reaction R02035 (pgl), as in step 2 of module M00006.
3. 6-Phospho-D-gluconate <=> D-Ribulose 5-phosphate. Reaction R01528 (gnd), as in step 3 of module M00006. Alternatively: Reaction R10221 (gnd), as in step 3 of module M00006.
4. D-Ribulose 5-phosphate <=> D-Xylulose 5-phosphate. Reaction R01529.
5. From the product of step 3: D-Ribulose 5-phosphate <=> D-Ribose 5-phosphate. D-Ribose 5-phosphate <=> D-Ribulose 5-phosphate (R01056, EC 5.3.1.6). Catalysed by ribose 5-phosphate isomerase A: rpiA (ACP59X_22865); ribose 5-phosphate isomerase B: rpiB (ACP59X_08570).
6. D-Ribose 5-phosphate + D-Xylulose 5-phosphate <=> Sedoheptulose 7-phosphate + D-Glyceraldehyde 3-phosphate. Reaction R01641.
7. Sedoheptulose 7-phosphate + D-Glyceraldehyde 3-phosphate <=> D-Erythrose 4-phosphate + D-Fructose 6-phosphate. Reaction R08575.
8. D-Erythrose 4-phosphate + D-Xylulose 5-phosphate <=> D-Fructose 6-phosphate + D-Glyceraldehyde 3-phosphate. Reaction R01067.
9. D-Fructose 6-phosphate <=> alpha-D-Glucose 6-phosphate. alpha-D-Glucose 6-phosphate <=> D-Fructose 6-phosphate (R13199, EC 5.3.1.9). Catalysed by glucose-6-phosphate isomerase: pgi (ACP59X_14225).
10. alpha-D-Glucose 6-phosphate <=> beta-D-Glucose 6-phosphate (R02739, EC 5.3.1.9). Catalysed by glucose-6-phosphate isomerase: pgi.

[Further reactions]
* Acetyl-CoA <=> Malonyl-CoA. ATP + Acetyl-CoA + HCO3- <=> ADP + Orthophosphate + Malonyl-CoA (R00742, EC 6.4.1.2). Catalysed by acetyl-CoA carboxylase carboxyl transferase subunit alpha: ACP59X_16995.
* Succinate <=> Fumarate. Quinone + Succinate <=> Hydroquinone + Fumarate (R02164, EC 1.3.5.1). Catalysed by succinate dehydrogenase subunit C: ACP59X_07395.
* Fumarate <=> (S)-Malate. (S)-Malate <=> Fumarate + H2O (R01082, EC 4.2.1.2). Catalysed by fumarate hydratase, class II: fumC (ACP59X_10160).
* Acetyl-CoA <=> Pyruvate. 2 Reduced ferredoxin + Acetyl-CoA + CO2 + 2 H+ <=> 2 Oxidized ferredoxin + Pyruvate + CoA (R01196, EC 1.2.7.1). Catalysed by pyruvate-ferredoxin/flavodoxin oxidoreductase: nifJ (ACP59X_11920).
* Acetyl-CoA <=> Pyruvate. Pyruvate + CoA + Oxidized flavodoxin <=> Acetyl-CoA + CO2 + Reduced flavodoxin (R10866, EC 1.2.8.1). Catalysed by pyruvate-ferredoxin/flavodoxin oxidoreductase: nifJ.
* Pyruvate <=> Phosphoenolpyruvate. ATP + Pyruvate + H2O <=> AMP + Phosphoenolpyruvate + Orthophosphate (R00199, EC 2.7.9.2). Catalysed by pyruvate, water dikinase: ACP59X_08410.
* 2-Oxoglutarate <=> Isocitrate. Isocitrate + NADP+ <=> 2-Oxoglutarate + CO2 + NADPH + H+ (R00267, EC 1.1.1.42). Catalysed by isocitrate dehydrogenase: icd (ACP59X_08340).
* Isocitrate <=> Oxalosuccinate. Isocitrate + NADP+ <=> Oxalosuccinate + NADPH + H+ (R01899, EC 1.1.1.42). Catalysed by isocitrate dehydrogenase: icd.
* Oxalosuccinate <=> 2-Oxoglutarate. Oxalosuccinate <=> 2-Oxoglutarate + CO2 (R00268, EC 1.1.1.42). Catalysed by isocitrate dehydrogenase: icd.
* 2-Oxoglutarate <=> L-Glutamate. L-Glutamate + NADP+ + H2O <=> 2-Oxoglutarate + Ammonia + NADPH + H+ (R00248, EC 1.4.1.13). Catalysed by glutamate synthase (NADPH) small chain: gltA (ACP59X_03900), ACP59X_09455.
* 3-Phospho-D-glyceroyl phosphate <=> D-Glyceraldehyde 3-phosphate. D-Glyceraldehyde 3-phosphate + Orthophosphate + NAD+ <=> 3-Phospho-D-glyceroyl phosphate + NADH + H+ (R01061, EC 1.2.1.12). Catalysed by glyceraldehyde 3-phosphate dehydrogenase (phosphorylating): gap (ACP59X_05860), gap (ACP59X_07155), gap (ACP59X_10010).
* D-Glyceraldehyde 3-phosphate <=> Glycerone phosphate (R01015, EC 5.3.1.1). Catalysed by triosephosphate isomerase (TIM): tpiA (ACP59X_13055).
* D-Glyceraldehyde 3-phosphate + Glycerone phosphate <=> D-Fructose 1,6-bisphosphate. D-Fructose 1,6-bisphosphate <=> Glycerone phosphate + D-Glyceraldehyde 3-phosphate (R01068, EC 4.1.2.13). Catalysed by fructose-bisphosphate aldolase / 2-amino-3,7-dideoxy-D-threo-hept-6-ulosonate synthase: ACP59X_21615.
* D-Fructose 1,6-bisphosphate <=> D-Fructose 6-phosphate. D-Fructose 1,6-bisphosphate + H2O <=> D-Fructose 6-phosphate + Orthophosphate (R00762, EC 3.1.3.11). Catalysed by fructose-1,6-bisphosphatase II: glpX (ACP59X_08560); fructose-1,6-bisphosphatase I: fbp (ACP59X_12605).
* 5-Aminopentanoate <=> 5-Oxopentanoate. 5-Aminopentanoate + 2-Oxoglutarate <=> 5-Oxopentanoate + L-Glutamate (R02274, EC 2.6.1.48). Catalysed by 4-aminobutyrate aminotransferase / (S)-3-amino-2-methylpropionate transaminase / 5-aminovalerate transaminase: gabT (ACP59X_13235).
* Glycine <=> L-Serine. 5,10-Methylenetetrahydrofolate + Glycine + H2O <=> Tetrahydrofolate + L-Serine (R00945, EC 2.1.2.1). Catalysed by glycine hydroxymethyltransferase: glyA (ACP59X_05355), glyA (ACP59X_16015).
* 2-Phospho-D-glycerate <=> Phosphoenolpyruvate. 2-Phospho-D-glycerate <=> Phosphoenolpyruvate + H2O (R00658, EC 4.2.1.11). Catalysed by enolase 1/2/3: eno (ACP59X_20185).
* Phenylacetic acid <=> Phenylacetyl-CoA. ATP + Phenylacetic acid + CoA <=> AMP + Diphosphate + Phenylacetyl-CoA (R02539, EC 6.2.1.30). Catalysed by phenylacetate-CoA ligase: ACP59X_22980.
* CO2 <=> Formylmethanofuran. Formylmethanofuran + 2 Oxidized ferredoxin + H2O <=> Methanofuran + 2 Reduced ferredoxin + CO2 + 2 H+ (R03015, EC 1.2.7.12). Catalysed by formylmethanofuran dehydrogenase subunit D: ACP59X_03790.
* Formylmethanofuran <=> 5-Formyl-5,6,7,8-tetrahydromethanopterin. Formylmethanofuran + 5,6,7,8-Tetrahydromethanopterin <=> Methanofuran + 5-Formyl-5,6,7,8-tetrahydromethanopterin (R03390, EC 2.3.1.101). Catalysed by formylmethanofuran--tetrahydromethanopterin N-formyltransferase: fhcD (ACP59X_03800).
* 5-Formyl-5,6,7,8-tetrahydromethanopterin <=> 5,10-Methenyltetrahydromethanopterin. 5,10-Methenyltetrahydromethanopterin + H2O <=> 5-Formyl-5,6,7,8-tetrahydromethanopterin + H+ (R03464, EC 3.5.4.27). Catalysed by methenyltetrahydromethanopterin cyclohydrolase: mch (ACP59X_03860).
* Coenzyme M 7-mercaptoheptanoylthreonine-phosphate heterodisulfide <=> Coenzyme B + Coenzyme M. Coenzyme B + Coenzyme M + 2 Oxidized ferredoxin <=> Coenzyme M 7-mercaptoheptanoylthreonine-phosphate heterodisulfide + 2 Reduced ferredoxin + 2 H+ (R11931, EC 1.8.7.3). Catalysed by heterodisulfide reductase subunit B2: ACP59X_15460, ACP59X_22895; heterodisulfide reductase subunit C2: ACP59X_15455.
* Coenzyme M 7-mercaptoheptanoylthreonine-phosphate heterodisulfide <=> Coenzyme B + Coenzyme M. Coenzyme M 7-mercaptoheptanoylthreonine-phosphate heterodisulfide + Dihydromethanophenazine <=> Coenzyme B + Coenzyme M + Methanophenazine (R04540, EC 1.8.98.1). Catalysed by heterodisulfide reductase subunit D: ACP59X_18495, ACP59X_18800.
* Coenzyme M 7-mercaptoheptanoylthreonine-phosphate heterodisulfide <=> Coenzyme B + Coenzyme M. Coenzyme B + Coenzyme M + 2 Coenzyme F420 + 2 Reduced ferredoxin + 2 H+ <=> Coenzyme M 7-mercaptoheptanoylthreonine-phosphate heterodisulfide + 2 Reduced coenzyme F420 + 2 Oxidized ferredoxin (R11928, EC 1.8.98.4). Catalysed by heterodisulfide reductase subunit B2: ACP59X_15460, ACP59X_22895; heterodisulfide reductase subunit C2: ACP59X_15455.
* Coenzyme M 7-mercaptoheptanoylthreonine-phosphate heterodisulfide <=> Coenzyme B + Coenzyme M. Coenzyme B + Coenzyme M + 2 Reduced ferredoxin + 2 H+ <=> Coenzyme M 7-mercaptoheptanoylthreonine-phosphate heterodisulfide + 2 Oxidized ferredoxin + 2 Hydrogen (R11943, EC 1.8.98.5). Catalysed by heterodisulfide reductase subunit B2: ACP59X_15460, ACP59X_22895; heterodisulfide reductase subunit C2: ACP59X_15455.
* Coenzyme M 7-mercaptoheptanoylthreonine-phosphate heterodisulfide <=> Coenzyme B + Coenzyme M. Coenzyme B + Coenzyme M + 2 Reduced ferredoxin + 2 CO2 + 2 H+ <=> Coenzyme M 7-mercaptoheptanoylthreonine-phosphate heterodisulfide + 2 Oxidized ferredoxin + 2 Formate (R11944, EC 1.8.98.6). Catalysed by heterodisulfide reductase subunit B2: ACP59X_15460, ACP59X_22895; heterodisulfide reductase subunit C2: ACP59X_15455.
* Acetyl phosphate <=> Acetyl-CoA. Acetyl-CoA + Orthophosphate <=> CoA + Acetyl phosphate (R00230, EC 2.3.1.8). Catalysed by phosphate acetyltransferase: pta (ACP59X_01235).
* Acetate <=> Acetyl-CoA. ATP + Acetate + CoA <=> AMP + Diphosphate + Acetyl-CoA (R00235, EC 6.2.1.1). Catalysed by acetyl-CoA synthetase: acs (ACP59X_04110), ACP59X_10045, acs (ACP59X_10140).
* 10-Formyltetrahydrofolate <=> 5,10-Methenyltetrahydrofolate. 5,10-Methenyltetrahydrofolate + H2O <=> 10-Formyltetrahydrofolate + H+ (R01655, EC 3.5.4.9). Catalysed by methylenetetrahydrofolate dehydrogenase (NADP+) / methenyltetrahydrofolate cyclohydrolase: folD (ACP59X_20190).
* 5,10-Methenyltetrahydrofolate <=> 5,10-Methylenetetrahydrofolate. 5,10-Methylenetetrahydrofolate + NADP+ <=> 5,10-Methenyltetrahydrofolate + NADPH (R01220, EC 1.5.1.5). Catalysed by methylenetetrahydrofolate dehydrogenase (NADP+) / methenyltetrahydrofolate cyclohydrolase: folD.
* Dimethylamine <=> 2-(Methylthio)ethanesulfonate. Dimethylamine + Coenzyme M <=> 2-(Methylthio)ethanesulfonate + Methylamine (R09999, EC 2.1.1.247, 2.1.1.249). Catalysed by dimethylamine corrinoid protein: ACP59X_15280.
* Adenylyl sulfate <=> Sulfite. AMP + Sulfite + FAD <=> Adenylyl sulfate + FADH2 (R08553, EC 1.8.99.2). Catalysed by adenylylsulfate reductase, subunit A: aprA (ACP59X_03245); adenylylsulfate reductase, subunit B: aprB (ACP59X_03240).
* Sulfite <=> Protein-trisulfide. Protein-trisulfide + NAD+ + 3 H2O <=> Protein dithiol + Sulfite + NADH + H+ (R00861, EC 1.8.1.22). Catalysed by dissimilatory sulfite reductase alpha subunit: dsrA (ACP59X_22120).
* Protein-trisulfide <=> Hydrogen sulfide. Hydrogen sulfide + Protein dithiol + 2 p-Benzoquinone <=> Protein-trisulfide + 2 Hydroquinone (R13227, EC 1.8.5.10). Catalysed by [DsrC]-trisulfide reductase subunit O: dsrO (ACP59X_22025).
* Nitrite <=> Ammonia. Ammonia + 2 H2O + 6 Ferricytochrome c <=> Nitrite + 6 Ferrocytochrome c + 6 H+ (R05712, EC 1.7.2.2). Catalysed by cytochrome c nitrite reductase small subunit: nrfH (ACP59X_05720).
* Acetate <=> Acetyl-CoA. ATP + Acetate + CoA <=> ADP + Acetyl-CoA + Orthophosphate (R00229, EC 6.2.1.13). Catalysed by acetate---CoA ligase (ADP-forming): ACP59X_11905.
* Acetylene <=> Ethylene. Acetylene + Reduced ferredoxin + 2 H+ + ATP + H2O <=> Ethylene + Oxidized ferredoxin + ADP + Orthophosphate (R05496, EC 1.18.6.1). Catalysed by nitrogenase iron protein NifH: nifH (ACP59X_09155), nifH (ACP59X_20700).
* Pyruvate <=> Phosphoenolpyruvate. ATP + Pyruvate <=> ADP + Phosphoenolpyruvate (R00200, EC 2.7.1.40). Catalysed by pyruvate kinase: pyk (ACP59X_03135).
* Pyruvate <=> Acetyl-CoA. Pyruvate + CoA + NAD+ <=> Acetyl-CoA + CO2 + NADH + H+ (R00209, EC 1.2.1.104). Catalysed by dihydrolipoyl dehydrogenase: lpdA (ACP59X_16365).
* L-Glutamate <=> L-Glutamine. 2 L-Glutamate + NADP+ <=> L-Glutamine + 2-Oxoglutarate + NADPH + H+ (R00114, EC 1.4.1.13). Catalysed by glutamate synthase (NADPH) small chain: gltA, ACP59X_09455.
* 2-Oxoglutarate <=> Succinyl-CoA. 2-Oxoglutarate + CoA + NAD+ <=> Succinyl-CoA + CO2 + NADH + H+ (R08549, EC 1.2.1.105). Catalysed by dihydrolipoyl dehydrogenase: lpdA.
* L-Glutamate <=> 4-Aminobutanoate. L-Glutamate <=> 4-Aminobutanoate + CO2 (R00261, EC 4.1.1.15). Catalysed by glutamate decarboxylase: ACP59X_15410.
* 4-Aminobutanoate <=> Succinate semialdehyde. 4-Aminobutanoate + 2-Oxoglutarate <=> Succinate semialdehyde + L-Glutamate (R01648, EC 2.6.1.19). Catalysed by 4-aminobutyrate aminotransferase / (S)-3-amino-2-methylpropionate transaminase / 5-aminovalerate transaminase: gabT.
* L-Glutamate <=> L-Glutamyl-tRNA(Glu). tRNA(Glu) + L-Glutamate + ATP <=> L-Glutamyl-tRNA(Glu) + Diphosphate + AMP (R05578, EC 6.1.1.17). Catalysed by glutamyl-tRNA synthetase: gltX (ACP59X_05415).
* L-Glutamyl-tRNA(Glu) <=> (S)-4-Amino-5-oxopentanoate. L-Glutamyl-tRNA(Glu) + NADPH + H+ <=> (S)-4-Amino-5-oxopentanoate + tRNA(Glu) + NADP+ (R04109, EC 1.2.1.70). Catalysed by glutamyl-tRNA reductase: hemA (ACP59X_14525).
* 5-Aminolevulinate <=> Porphobilinogen. 2 5-Aminolevulinate <=> Porphobilinogen + 2 H2O (R00036, EC 4.2.1.24). Catalysed by porphobilinogen synthase: hemB (ACP59X_21860).
* Porphobilinogen <=> Hydroxymethylbilane. 4 Porphobilinogen + H2O <=> Hydroxymethylbilane + 4 Ammonia (R00084, EC 2.5.1.61). Catalysed by hydroxymethylbilane synthase: hemC (ACP59X_20740).
* Hydroxymethylbilane <=> Uroporphyrinogen III. Hydroxymethylbilane <=> Uroporphyrinogen III + H2O (R03165, EC 4.2.1.75). Catalysed by uroporphyrinogen III methyltransferase / synthase: cobA (ACP59X_01745).
* Uroporphyrinogen III <=> Precorrin 2. 2 S-Adenosyl-L-methionine + Uroporphyrinogen III <=> 2 S-Adenosyl-L-homocysteine + Precorrin 2 (R03194, EC 2.1.1.107). Catalysed by uroporphyrinogen III methyltransferase / synthase: cobA.
* L-Serine <=> O-Acetyl-L-serine. L-Serine + Acetyl-CoA <=> O-Acetyl-L-serine + CoA (R00586, EC 2.3.1.30). Catalysed by serine O-acetyltransferase: epsC (ACP59X_09120).
* Hydrogen sulfide + O-Acetyl-L-serine <=> Acetate + L-Cysteine. O-Acetyl-L-serine + Hydrogen sulfide <=> L-Cysteine + Acetate (R00897, EC 2.5.1.47). Catalysed by cysteine synthase: cysK (ACP59X_09115), cysK (ACP59X_13185).
* L-Serine <=> 5,10-Methylenetetrahydromethanopterin. L-Serine + 5,6,7,8-Tetrahydromethanopterin <=> 5,10-Methylenetetrahydromethanopterin + Glycine + H2O (R09099, EC 2.1.2.1). Catalysed by glycine hydroxymethyltransferase: glyA.
* 2-Phospho-D-glycerate <=> 3-Phospho-D-glycerate (R01518, EC 5.4.2.11, 5.4.2.12). Catalysed by 2,3-bisphosphoglycerate-dependent phosphoglycerate mutase: gpmA (ACP59X_15725); 2,3-bisphosphoglycerate-independent phosphoglycerate mutase: gpmI (ACP59X_11490); 2,3-bisphosphoglycerate-independent phosphoglycerate mutase: ACP59X_14710.
* alpha-D-Glucose 6-phosphate <=> beta-D-Fructose 6-phosphate (R02740, EC 5.3.1.9). Catalysed by glucose-6-phosphate isomerase: pgi.
* Formylmethanofuran <=> Formate. Formylmethanofuran + H2O <=> Formate + Methanofuran (R08060, EC 1.2.7.12). Catalysed by formylmethanofuran dehydrogenase subunit D: ACP59X_03790.
* 3'-Phosphoadenylyl sulfate <=> Adenylyl sulfate. 3'-Phosphoadenylyl sulfate + H2O <=> Adenylyl sulfate + Orthophosphate (R00508, EC 3.1.3.7). Catalysed by 3'(2'), 5'-bisphosphate nucleotidase: cysQ (ACP59X_22820); bifunctional oligoribonuclease and PAP phosphatase NrnA: ACP59X_15900.
* Nitrogen <=> Ammonia. 16 ATP + Nitrogen + 8 Reduced ferredoxin + 8 H+ + 16 H2O <=> 16 Orthophosphate + 16 ADP + 8 Oxidized ferredoxin + 2 Ammonia + Hydrogen (R05185, EC 1.18.6.1). Catalysed by nitrogenase iron protein NifH: nifH.
* D-Glucose 1-phosphate <=> UDP-glucose. UTP + D-Glucose 1-phosphate <=> Diphosphate + UDP-glucose (R00289, EC 2.7.7.9). Catalysed by UTP--glucose-1-phosphate uridylyltransferase: galU (ACP59X_09195).
* Trithionate <=> HSO3-. Trithionate + HO- + NAD+ + 2 H2O <=> 3 HSO3- + NADH + H+ (R00295, EC 1.8.1.22). Catalysed by dissimilatory sulfite reductase alpha subunit: dsrA.
* O-Phospho-L-serine <=> L-Serine. O-Phospho-L-serine + H2O <=> L-Serine + Orthophosphate (R00582, EC 3.1.3.3). Catalysed by phosphoserine phosphatase: serB (ACP59X_16940).
* D-Fructose 1-phosphate <=> Glycerone phosphate. D-Fructose 1-phosphate <=> Glycerone phosphate + D-Glyceraldehyde (R02568, EC 4.1.2.13). Catalysed by fructose-bisphosphate aldolase / 2-amino-3,7-dideoxy-D-threo-hept-6-ulosonate synthase: ACP59X_21615.
* D-Glucose 1-phosphate <=> alpha-D-Glucose 6-phosphate (R00959, EC 5.4.2.2). Catalysed by phosphoglucomutase: pgm (ACP59X_11505).
* O-Phospho-L-homoserine <=> L-Threonine. O-Phospho-L-homoserine + H2O <=> L-Threonine + Orthophosphate (R01466, EC 4.2.3.1). Catalysed by threonine synthase: thrC (ACP59X_09105).
* L-Homoserine <=> O-Succinyl-L-homoserine. Succinyl-CoA + L-Homoserine <=> CoA + O-Succinyl-L-homoserine (R01777, EC 2.3.1.46). Catalysed by homoserine O-acetyltransferase/O-succinyltransferase: metX (ACP59X_07700).
* D-Allose 6-phosphate <=> D-Allulose 6-phosphate (R09030, EC 5.3.1.6). Catalysed by ribose 5-phosphate isomerase B: rpiB.
* 2-Aminoethylphosphonate <=> Phosphonoacetaldehyde. 2-Aminoethylphosphonate + Pyruvate <=> Phosphonoacetaldehyde + L-Alanine (R04152, EC 2.6.1.37). Catalysed by 2-aminoethylphosphonate-pyruvate transaminase: phnW (ACP59X_16100).
* 2,3,4,5-Tetrahydrodipicolinate <=> (2S,4S)-4-Hydroxy-2,3,4,5-tetrahydrodipicolinate. 2,3,4,5-Tetrahydrodipicolinate + NAD+ + H2O <=> (2S,4S)-4-Hydroxy-2,3,4,5-tetrahydrodipicolinate + NADH + H+ (R04198, EC 1.17.1.8). Catalysed by 4-hydroxy-tetrahydrodipicolinate reductase: dapB (ACP59X_11455).
* 2,3,4,5-Tetrahydrodipicolinate <=> (2S,4S)-4-Hydroxy-2,3,4,5-tetrahydrodipicolinate. 2,3,4,5-Tetrahydrodipicolinate + NADP+ + H2O <=> (2S,4S)-4-Hydroxy-2,3,4,5-tetrahydrodipicolinate + NADPH + H+ (R04199, EC 1.17.1.8). Catalysed by 4-hydroxy-tetrahydrodipicolinate reductase: dapB.
* 2,4-Diamino-6-hydroxylaminotoluene <=> 2,4,6-Triaminotoluene (R08035, EC 1.8.1.22). Catalysed by dissimilatory sulfite reductase alpha subunit: dsrA.

[Modules complete in this genome]
* Pentose phosphate pathway, oxidative phase, glucose-6P => ribulose-5P (M00006)
* Pentose phosphate pathway, non-oxidative phase, fructose-6P => ribose-5P (M00007)
* Phosphate acetyltransferase-acetate kinase pathway, acetyl-CoA => acetate (M00579)
